Phenylalanine, tyrosine and tryptophan biosynthesis - Shewanella sp. ANA-3
KEGG pathway shn00400
Organism: Shewanella sp. ANA-3 (Prokaryotes > Bacteria > other Gammaproteobacteria > Shewanella)
Genes are placed on KEGG's reference pathway by orthology. The organism may not use every step.
Class: Metabolism > Amino acid metabolism

Shikimate pathway, phosphoenolpyruvate + erythrose-4P => chorismate (module M00022, complete in this genome)
(1) Phosphoenolpyruvate + D-Erythrose 4-phosphate => 2-Dehydro-3-deoxy-D-arabino-heptonate 7-phosphate. Phosphoenolpyruvate + D-Erythrose 4-phosphate + H2O <=> 2-Dehydro-3-deoxy-D-arabino-heptonate 7-phosphate + Orthophosphate (R01826, EC 2.5.1.54). Catalysed by 3-deoxy-7-phosphoheptulonate synthase: Shewana3_1734, Shewana3_3013, Shewana3_3528.
(2) 2-Dehydro-3-deoxy-D-arabino-heptonate 7-phosphate => 3-Dehydroquinate. 2-Dehydro-3-deoxy-D-arabino-heptonate 7-phosphate <=> 3-Dehydroquinate + Orthophosphate (R03083, EC 4.2.3.4). Catalysed by 3-dehydroquinate synthase: Shewana3_3893.
(3) 3-Dehydroquinate <=> 3-Dehydroshikimate. 3-Dehydroquinate <=> 3-Dehydroshikimate + H2O (R03084, EC 4.2.1.10). Catalysed by 3-dehydroquinate dehydratase II: Shewana3_0511.
(4) 3-Dehydroshikimate <=> Shikimate. Shikimate + NADP+ <=> 3-Dehydroshikimate + NADPH + H+ (R02413, EC 1.1.1.25). Catalysed by shikimate dehydrogenase: Shewana3_0043.
(5) Shikimate => Shikimate 3-phosphate. ATP + Shikimate <=> ADP + Shikimate 3-phosphate (R02412, EC 2.7.1.71). Catalysed by shikimate kinase: Shewana3_3894.
(6) Shikimate 3-phosphate <=> 5-O-(1-Carboxyvinyl)-3-phosphoshikimate. Phosphoenolpyruvate + Shikimate 3-phosphate <=> Orthophosphate + 5-O-(1-Carboxyvinyl)-3-phosphoshikimate (R03460, EC 2.5.1.19). Catalysed by 3-phosphoshikimate 1-carboxyvinyltransferase: Shewana3_1975.
(7) 5-O-(1-Carboxyvinyl)-3-phosphoshikimate => Chorismate. 5-O-(1-Carboxyvinyl)-3-phosphoshikimate <=> Chorismate + Orthophosphate (R01714, EC 4.2.3.5). Catalysed by chorismate synthase: Shewana3_1469.

Tryptophan biosynthesis, chorismate => tryptophan (module M00023, complete in this genome)
(1) Chorismate => Anthranilate. Chorismate + Ammonia <=> Anthranilate + Pyruvate + H2O (R00985, EC 4.1.3.27). Catalysed by anthranilate synthase component I: Shewana3_1520; anthranilate synthase component II: Shewana3_1519. Alternatively: Chorismate + L-Glutamine <=> Anthranilate + Pyruvate + L-Glutamate (R00986, EC 4.1.3.27). Catalysed by anthranilate synthase component I: Shewana3_1520; anthranilate synthase component II: Shewana3_1519.
(2) Anthranilate <=> N-(5-Phospho-D-ribosyl)anthranilate. N-(5-Phospho-D-ribosyl)anthranilate + Diphosphate <=> Anthranilate + 5-Phospho-alpha-D-ribose 1-diphosphate (R01073, EC 2.4.2.18). Catalysed by anthranilate phosphoribosyltransferase: Shewana3_1518.
(3) N-(5-Phospho-D-ribosyl)anthranilate <=> 1-(2-Carboxyphenylamino)-1-deoxy-D-ribulose 5-phosphate (R03509, EC 5.3.1.24). Catalysed by indole-3-glycerol phosphate synthase / phosphoribosylanthranilate isomerase: Shewana3_1517.
(4) 1-(2-Carboxyphenylamino)-1-deoxy-D-ribulose 5-phosphate <=> Indoleglycerol phosphate. 1-(2-Carboxyphenylamino)-1-deoxy-D-ribulose 5-phosphate <=> Indoleglycerol phosphate + CO2 + H2O (R03508, EC 4.1.1.48). Catalysed by indole-3-glycerol phosphate synthase / phosphoribosylanthranilate isomerase: Shewana3_1517.
(5) Indoleglycerol phosphate <=> L-Tryptophan. L-Serine + Indoleglycerol phosphate <=> L-Tryptophan + D-Glyceraldehyde 3-phosphate + H2O (R02722, EC 4.2.1.20). Catalysed by tryptophan synthase alpha chain: Shewana3_1515; tryptophan synthase beta chain: Shewana3_1516.

Phenylalanine biosynthesis, chorismate => phenylpyruvate => phenylalanine (module M00024, complete in this genome)
(1) Chorismate <=> Prephenate (R01715, EC 5.4.99.5). Catalysed by chorismate mutase / prephenate dehydratase: Shewana3_3007; chorismate mutase / prephenate dehydrogenase: Shewana3_3012.
(2) Prephenate => Phenylpyruvate. Prephenate <=> Phenylpyruvate + H2O + CO2 (R01373, EC 4.2.1.51). Catalysed by chorismate mutase / prephenate dehydratase: Shewana3_3007.
(3) Phenylpyruvate <=> L-Phenylalanine. L-Phenylalanine + 2-Oxoglutarate <=> Phenylpyruvate + L-Glutamate (R00694, EC 2.6.1.1, 2.6.1.57, 2.6.1.9). Catalysed by aspartate aminotransferase: Shewana3_1974; histidinol-phosphate aminotransferase: Shewana3_1852; aromatic-amino-acid transaminase: Shewana3_2121.

Tyrosine biosynthesis, chorismate => HPP => tyrosine (module M00025, complete in this genome)
(1) Chorismate <=> Prephenate. Reaction R01715 (Shewana3_3007, Shewana3_3012), as in step 1 of module M00024.
(2) Prephenate <=> 3-(4-Hydroxyphenyl)pyruvate. Prephenate + NAD+ <=> 3-(4-Hydroxyphenyl)pyruvate + CO2 + NADH + H+ (R01728, EC 1.3.1.12). Catalysed by chorismate mutase / prephenate dehydrogenase: Shewana3_3012.
(3) 3-(4-Hydroxyphenyl)pyruvate <=> L-Tyrosine. L-Tyrosine + 2-Oxoglutarate <=> 3-(4-Hydroxyphenyl)pyruvate + L-Glutamate (R00734, EC 2.6.1.1, 2.6.1.57, 2.6.1.9). Catalysed by aspartate aminotransferase: Shewana3_1974; histidinol-phosphate aminotransferase: Shewana3_1852; aromatic-amino-acid transaminase: Shewana3_2121.

Further reactions
Prephenate => L-Arogenate. Oxaloacetate + L-Arogenate <=> L-Aspartate + Prephenate (R01731, EC 2.6.1.57). Catalysed by aromatic-amino-acid transaminase: Shewana3_2121.
L-Arogenate => L-Phenylalanine. L-Arogenate <=> L-Phenylalanine + H2O + CO2 (R00691, EC 4.2.1.51). Catalysed by chorismate mutase / prephenate dehydratase: Shewana3_3007.
Indoleglycerol phosphate <=> Indole. Indoleglycerol phosphate <=> Indole + D-Glyceraldehyde 3-phosphate (R02340, EC 4.2.1.20). Catalysed by tryptophan synthase alpha chain: Shewana3_1515; tryptophan synthase beta chain: Shewana3_1516.
Indole => L-Tryptophan. L-Serine + Indole <=> L-Tryptophan + H2O (R00674, EC 4.2.1.20). Catalysed by tryptophan synthase alpha chain: Shewana3_1515; tryptophan synthase beta chain: Shewana3_1516.
L-Phenylalanine => L-Tyrosine. Tetrahydrobiopterin + L-Phenylalanine + Oxygen <=> Dihydrobiopterin + L-Tyrosine + H2O (R01795, EC 1.14.16.1). Catalysed by phenylalanine-4-hydroxylase: Shewana3_2781.

Modules complete in this genome
Shikimate pathway, phosphoenolpyruvate + erythrose-4P => chorismate (M00022)
Tryptophan biosynthesis, chorismate => tryptophan (M00023)
Phenylalanine biosynthesis, chorismate => phenylpyruvate => phenylalanine (M00024)
Tyrosine biosynthesis, chorismate => HPP => tyrosine (M00025)
